One subsystem of MegaModel for Pirellula_B from 4 members (ModelSEED/MicrobiomeNotebooks), a genome-scale metabolic model of an organism or community that the file does not name: 5 reactions and 9 genes.
The model file names no subsystems; reactions are grouped by the subsystem or pathway that their identifiers have in BiGG, VMH, KEGG or MetaCyc, so a group may be only a fragment of its pathway.

1. 5-oxo-L-proline amidohydrolase (ATP-hydrolysing), EC 3.5.2.9
   5-Oxoproline + 2 H2O + ATP → ADP + Phosphate + L-Glutamate + H+  (cytosol)
   Genes: umpqua_2019_sw_WHONDRS-S19S_0079_A_bin.105.RAST.CDS.708 or umpqua_2019_sw_WHONDRS-S19S_0079_A_bin.105.RAST.CDS.708

2. glutathione gamma-glutamylaminopeptidase, EC 2.3.2.2, 3.4.19.13
   H2O + GSH ⇌ L-Glutamate + Cys-Gly  (cytosol)
   Genes: stroublescreek_2019_sw_WHONDRS-S19S_0089_B_bin.110.RAST.CDS.2677 or stroublescreek_2019_sw_WHONDRS-S19S_0089_B_bin.110.RAST.CDS.2718 or stroublescreek_2019_sw_WHONDRS-S19S_0089_B_bin.110.RAST.CDS.3233

3. L-cysteinylglycine dipeptidase, EC 3.4.11.1, 3.4.11.2, 3.4.11.23
   H2O + Cys-Gly ⇌ Glycine + L-Cysteine  (cytosol)
   Genes: stroublescreek_2019_sw_WHONDRS-S19S_0089_B_bin.110.RAST.CDS.2425 or stroublescreek_2019_sw_WHONDRS-S19S_0089_B_bin.110.RAST.CDS.1154 or stroublescreek_2019_sw_WHONDRS-S19S_0089_B_bin.110.RAST.CDS.2923

4. Glutathione:hydrogen-peroxide oxidoreductase, EC 1.11.1.9
   2 GSH + H2O2 → Oxidized glutathione + 2 H2O  (cytosol)
   Genes: stroublescreek_2019_sw_WHONDRS-S19S_0089_B_bin.110.RAST.CDS.122 or stroublescreek_2019_sw_WHONDRS-S19S_0089_B_bin.110.RAST.CDS.663

5. glutathione:NADP+ oxidoreductase, EC 1.6.4.2, 1.8.1.7
   NADPH + H+ + Oxidized glutathione → NADP + 2 GSH  (cytosol)

Genes: stroublescreek_2019_sw_WHONDRS-S19S_0089_B_bin.110.RAST.CDS.2425, stroublescreek_2019_sw_WHONDRS-S19S_0089_B_bin.110.RAST.CDS.1154, stroublescreek_2019_sw_WHONDRS-S19S_0089_B_bin.110.RAST.CDS.2923, stroublescreek_2019_sw_WHONDRS-S19S_0089_B_bin.110.RAST.CDS.122, stroublescreek_2019_sw_WHONDRS-S19S_0089_B_bin.110.RAST.CDS.663, stroublescreek_2019_sw_WHONDRS-S19S_0089_B_bin.110.RAST.CDS.2677, stroublescreek_2019_sw_WHONDRS-S19S_0089_B_bin.110.RAST.CDS.2718, stroublescreek_2019_sw_WHONDRS-S19S_0089_B_bin.110.RAST.CDS.3233, umpqua_2019_sw_WHONDRS-S19S_0079_A_bin.105.RAST.CDS.708

Subsystem: Glutathione metabolism